One subsystem of 1408283.5 (emmamglass/PATHGENN), a genome-scale metabolic model of Clostridium botulinum CDC_1436: 10 reactions and 13 genes.
The model file names no subsystems; reactions are grouped by the subsystem or pathway that their identifiers have in BiGG, VMH, KEGG or MetaCyc, so a group may be only a fragment of its pathway.
Gene identifiers with a prefix, such as cby:CLM_0533, appear to be sequence matches in KEGG and can belong to other species.

1. Hydroxymethylpyrimidine Kinase (Phosphorylating), EC 2.7.1.49
   Toxopyrimidine + ATP <=> ADP + H+ + 4-Amino-5-phosphomethyl-2-methylpyrimidine  (cytosol)
   Genes: cby:CLM_0533 or cbb:CLD_3793

2. Hydroxymethylpyrimidine Phosphokinase, EC 2.7.4.7
   4-Amino-5-phosphomethyl-2-methylpyrimidine + ATP <=> ADP + 4-Amino-2-methyl-5-diphosphomethylpyrimidine  (cytosol)
   Genes: cby:CLM_0533 or cbb:CLD_3793

3. Tmp-Ppase, EC 2.5.1.3
   H+ + 4-Methyl-5--2-phosphoethyl-thiazole + 4-Amino-2-methyl-5-diphosphomethylpyrimidine <=> PPi + Thiamine phosphate  (cytosol)
   Genes: cbi:CLJ_B0521

4. Thiamin Diphosphate Phosphohydrolase, EC 3.6.1.15
   TPP + H2O <=> Thiamine phosphate + Phosphate + H+  (cytosol)
   Genes: cbi:CLJ_B3148 or psuu:Psuf_007680 or cbi:CLJ_B2733

5. Rxnqt-4191.D, EC 3.1.3.-, 3.1.3.100, 3.1.3.2
   H2O + Thiamine phosphate => Phosphate + H+ + Thiamin  (cytosol)
   Genes: psuu:Psuf_007680 or cbi:CLJ_B2733

6. Thiaminase I, EC 2.5.1.2
   Thiamin + Pyridine <=> Heteropyrithiamine + 4-Methyl-5--2-hydroxyethyl-thiazole  (cytosol)
   Genes: cbi:CLJ_B0819

7. Hydroxyethylthiazole Kinase, EC 2.7.1.50
   ATP + 4-Methyl-5--2-hydroxyethyl-thiazole <=> 4-Methyl-5--2-phosphoethyl-thiazole + ADP + H+  (cytosol)
   Genes: cbi:CLJ_B0522 or cbi:CLJ_B2463 or mby:MSBRM_1170

8. Thiamine Pyrophosphokinase, EC 2.7.6.2
   ATP + Thiamin <=> AMP + TPP + H+  (cytosol)
   Genes: cbi:CLJ_B2731

9. ATP:thiamin-phosphate phosphotransferase, EC 2.7.4.16
   ATP + Thiamine phosphate => ADP + TPP  (cytosol)
   Genes: thm:CL1_0270

10. 1-Deoxy-D-Xylulose-5-Phosphate Synthase, EC 2.2.1.7
   Pyruvate + H+ + Glyceraldehyde3-phosphate => CO2 + 1-deoxy-D-xylulose5-phosphate  (cytosol)
   Genes: cbi:CLJ_B2068

Genes: cbi:CLJ_B0819, cby:CLM_0533, cbb:CLD_3793, cbi:CLJ_B3148, psuu:Psuf_007680, cbi:CLJ_B2733, cbi:CLJ_B2731, cbi:CLJ_B0522, cbi:CLJ_B2463, mby:MSBRM_1170, thm:CL1_0270, cbi:CLJ_B0521, cbi:CLJ_B2068

Subsystem: Thiamine metabolism